Organism: Saccharomyces cerevisiae S288C
Source: YMDB

Reactions of these enzymes among the pathway's metabolites
1. PA(14:1(9Z)/15:0) + Hydrogen Ion + Cytidine triphosphate => Pyrophosphate + CDP-DG(14:1(9Z)/15:0); enzyme: Phosphatidate cytidylyltransferase (CDS1), Phosphatidate cytidylyltransferase, mitochondrial (TAM41)
2. CDP-DG(14:1(9Z)/15:0) + Glycerol 3-phosphate => PGP(16:0/16:0) + Hydrogen Ion + Cytidine monophosphate; enzyme: CDP-diacylglycerol--glycerol-3-phosphate 3-phosphatidyltransferase (PGS1)
3. PGP(16:0/16:0) + water => phosphate + PG(16:0/16:0); enzyme: Phosphatidylglycerophosphatase GEP4, mitochondrial (GEP4)
4. PG(16:0/16:0) + CDP-DG(15:1(9Z)/26:0) => Cytidine monophosphate + Hydrogen Ion + CL(14:1(9Z)/15:0/15:1(9Z)/26:0); enzyme: Cardiolipin synthase (CRD1)
5. CL(14:1(9Z)/15:0/15:1(9Z)/26:0) => 1-MLCL(0:0/14:1(9Z)/15:0/15:1(9Z)); enzyme: Cld1p (N1P9W4)
6. 2-MLCL(14:1(9Z)/15:0/15:1(9Z)/0:0) => CL(14:1(9Z)/15:0/15:1(9Z)/26:0); enzyme: Taz1p (N1NWI7)

Proteins
Probable 1-acyl-sn-glycerol-3-phosphate acyltransferase (SLC1, YDL052C, P33333); Glycerol-3-phosphate O-acyltransferase 1 (GPT1, YBL011W, P32784); Glycerol-3-phosphate O-acyltransferase 2 (GPT2, YKR067W, P36148); Lysophospholipid acyltransferase (ALE1, YOR175C, Q08548); CDP-diacylglycerol--glycerol-3-phosphate 3-phosphatidyltransferase (PGS1, YCL004W, P25578); Phosphatidate cytidylyltransferase (CDS1, YBR029C, P38221); Cardiolipin synthase (CRD1, YDL142C, Q07560); Lipase 5 (TGL5, YOR081C, Q12043); Lipase 4 (TGL4, YKR089C, P36165); Phosphatidylglycerophosphatase GEP4, mitochondrial (GEP4, YHR100C, P38812); Taz1p (N1NWI7); Cld1p (N1P9W4); Mitochondrial distribution and morphology protein 35 (MDM35, YKL053C-A, O60200); Mitochondrial distribution and morphology protein 10 (MDM10, YAL010C, P18409); Maintenance of mitochondrial morphology protein 1 (MMM1, YLL006W, P41800); Mitochondrial distribution and morphology protein 34 (MDM34, YGL219C, P53083); Phosphatidate cytidylyltransferase, mitochondrial (TAM41, YGR046W, P53230); Protein UPS1, mitochondrial (UPS1, YLR193C, Q05776); Lysophosphatidic acid:oleoyl-CoA acyltransferase 1 (LOA1, YPR139C, Q06508); Mitochondrial distribution and morphology protein 12 (MDM12, YOL009C, Q92328)

Metabolites
Coenzyme A; Glycerol 3-phosphate; Pyrophosphate; LPA(16:0/0:0); Cytidine triphosphate; Palmityl-CoA; Dihydroxyacetone phosphate; Cytidine monophosphate; NADPH; NADP; hexadec-2-enoyl-CoA; palmitoyl-CoA; hydron; water; phosphate; PA(16:0/16:1(9Z)); CL(14:1(9Z)/15:0/15:1(9Z)/26:0); 1-MLCL(0:0/14:1(9Z)/15:0/15:1(9Z)); 2-MLCL(14:1(9Z)/15:0/15:1(9Z)/0:0); CDP-DG(14:1(9Z)/15:0); CDP-DG(15:1(9Z)/26:0); PA(14:1(9Z)/15:0); PGP(16:0/16:0); PG(16:0/16:0); Glycerone phosphate

Pathway: Cardiolipin Biosynthesis CL(14:1(9Z)/15:0/15:1(9Z)/26:0) (PW010762)